Faecalibacterium_SEED_model (itsamit/Type-2-diabetes): Reactions with no subsystem (part 1 of 2)
Organism: an organism or community that the file does not name
316 reactions and 216 genes.

- ATP + CoA + fa6 -> PPi + AMP + fa6coa in the cytosol_0. FACOAL160(ISO) (EC 6.2.1.3), encoded by fig|6666666.1102738.peg.1775 or fig|6666666.1102738.peg.709.
- CoA + 2 H+ + 14-methyl-pentadecanoyl-ACP <-> fa6coa + ACP in the cytosol_0. 14-methyl-pentadecanoyl-ACP:[acyl-carrier-protein] transferase (EC 2.3.1.0), encoded by fig|6666666.1102738.peg.3079.
- CoA + Myristoyl-ACP <-> Myristoyl-CoA + ACP in the cytosol_0. Acyl carrier protein acetyltransferase, encoded by fig|6666666.1102738.peg.3079.
- CoA + H+ + Octodecanoyl-ACP <-> strcoa + ACP in the cytosol_0. stearyl-ACP:[acyl-carrier-protein] transferase (EC 2.3.1.3), encoded by fig|6666666.1102738.peg.3079.
- CoA + 2 H+ + 13-methyl-tetra-decanoyl-ACP <-> fa3coa + ACP in the cytosol_0. 13-methyl-tetra-decanoyl-ACP:[acyl-carrier-protein] transferase (EC 2.3.1.0), encoded by fig|6666666.1102738.peg.3079.
- 2-Methylbutyryl-CoA + ACP <-> CoA + H+ + 2-methylbutyryl-ACP in the cytosol_0. 2-methylbutanoyl-CoA:[acyl-carrier-protein] transferase (EC 2.3.1.0), encoded by fig|6666666.1102738.peg.3079.
- Malonyl-acyl-carrierprotein- + 2-methylbutyryl-ACP -> CO2 + ACP + 4-methyl-3-oxo-hexanoyl-ACP in the cytosol_0. 4-methyl-3-oxo-hexanoyl-ACP:malonyl-[acyl-carrier-protein] C-acyltransferase (decarboxylating) (EC 2.3.1.0), encoded by fig|6666666.1102738.peg.3082 and fig|6666666.1102738.peg.3077.
- Isobutyryl-CoA + ACP <-> CoA + H+ + isobutyryl-ACP in the cytosol_0. 2-methylpropionyl-CoA:[acyl-carrier-protein] transferase (EC 2.3.1.0), encoded by fig|6666666.1102738.peg.3079.
- Malonyl-acyl-carrierprotein- + isobutyryl-ACP -> CO2 + ACP + 4-methyl-3-oxo-pentanoyl-ACP in the cytosol_0. 2-methylpropionyl-ACP:malonyl-[acyl-carrier-protein] C-acyltransferase (decarboxylating) (EC 2.3.1.0), encoded by fig|6666666.1102738.peg.3077 and fig|6666666.1102738.peg.3082.
- CoA + 2 H+ + 14-methyl-hexa-decanoyl-ACP <-> fa12coa + ACP in the cytosol_0. 14-methyl-hexa-decanoyl-ACP:[acyl-carrier-protein] transferase (EC 2.3.1.0), encoded by fig|6666666.1102738.peg.3079.
- fa12coa + Glycerol-3-phosphate -> CoA + 1-anteisoheptadecanoyl-sn-glycerol 3-phosphate in the cytosol_0. anteisoheptadecanoyl-glycerol-3-phosphate O-acyltransferase (EC 2.3.1.15), encoded by unknown gene.
- 1-anteisoheptadecanoyl-sn-glycerol 3-phosphate + fa12coa -> H+ + CoA + 1,2-dianteisoheptadecanoyl-sn-glycerol 3-phosphate in the cytosol_0. anteisoheptadecanoyl-1-acylglycerol-3-phosphate O-acyltransferase (EC 2.3.1.51), encoded by unknown gene.
- CTP + 1,2-dianteisoheptadecanoyl-sn-glycerol 3-phosphate <-> PPi + H+ + CDP-1,2-dianteisoheptadecanoylglycerol in the cytosol_0. anteisoheptadecanoyl-phosphatidate cytidylyltransferase (EC 2.7.7.41), encoded by fig|6666666.1102738.peg.1641.
- Glycerol-3-phosphate + CDP-1,2-dianteisoheptadecanoylglycerol <-> CMP + Dianteisoheptadecanoylphosphatidylglycerophosphate in the cytosol_0. anteisoheptadecanoyl-CDPdiacylglycerol:sn-glycerol-3-phosphate 3-phosphatidyltransferase (EC 2.7.8.5), encoded by fig|6666666.1102738.peg.2343.
- H2O + Dianteisoheptadecanoylphosphatidylglycerophosphate -> Phosphate + H+ + Dianteisoheptadecanoylphosphatidylglycerol in the cytosol_0. anteisoheptadecanoyl-Phosphatidylglycerophosphate phosphohydrolase (EC 3.1.3.27), encoded by unknown gene.
- 2 Dianteisoheptadecanoylphosphatidylglycerol <-> Glycerol + Anteisoheptadecanoylcardiolipin (B. subtilis) in the cytosol_0. anteisoheptadecanoyl-cardiolipin synthase, encoded by fig|6666666.1102738.peg.1025.
- 2 Phosphatidylglycerol dioctadecanoyl <-> Glycerol + Stearoylcardiolipin (B. subtilis) in the cytosol_0. stearoyl-cardiolipin synthase, encoded by fig|6666666.1102738.peg.1025.
- H2O + Glycerophosphoglycerol <-> H+ + Glycerol-3-phosphate + Glycerol in the cytosol_0. Glycerophosphodiester phosphodiesterase (Glycerophosphoglycerol) (EC 3.1.4.46), encoded by fig|6666666.1102738.peg.3075 or fig|6666666.1102738.peg.263.
- Glycerol-3-phosphate + CDP-1,2-diisopentadecanoylglycerol <-> CMP + Diisopentadecanoylphosphatidylglycerophosphate in the cytosol_0. isopentadecanoyl-CDPdiacylglycerol:sn-glycerol-3-phosphate 3-phosphatidyltransferase (EC 2.7.8.5), encoded by fig|6666666.1102738.peg.2343.
- H2O + 2-dodecanoyl-sn-glycerol 3-phosphate <-> 2 H+ + Glycerol-3-phosphate + ddca in the cytosol_0. Lysophospholipase L2 (2-acylglycerophosphotidate, n-C12:0) (EC 3.1.1.5), encoded by fig|6666666.1102738.peg.1932.
- H2O + 1-dodecanoyl-sn-glycerol 3-phosphate <-> H+ + Glycerol-3-phosphate + ddca in the cytosol_0. Lysophospholipase L1 (2-acylglycerophosphotidate, n-C12:0) (periplasm) (EC 3.1.1.5), encoded by fig|6666666.1102738.peg.1932.
- H2O + 2-octadec-11-enoyl-sn-glycerol 3-phosphate <-> 2 H+ + Glycerol-3-phosphate + octadecenoate in the cytosol_0. Lysophospholipase L2 (2-acylglycerophosphotidate, n-C18:1) (EC 3.1.1.5), encoded by fig|6666666.1102738.peg.1932.
- H2O + 1-octadec-11-enoyl-sn-glycerol 3-phosphate <-> 2 H+ + Glycerol-3-phosphate + octadecenoate in the cytosol_0. Lysophospholipase L1 (2-acylglycerophosphotidate, n-C18:1) (periplasm) (EC 3.1.1.5), encoded by fig|6666666.1102738.peg.1932.
- Glycerol-3-phosphate + CDP-1,2-dianteisopentadecanoylglycerol <-> CMP + Dianteisopentadecanoylphosphatidylglycerophosphate in the cytosol_0. anteisopentadecanoyl-CDPdiacylglycerol:sn-glycerol-3-phosphate 3-phosphatidyltransferase (EC 2.7.8.5), encoded by fig|6666666.1102738.peg.2343.
- H2O + 1-hexadecanoyl-sn-glycerol 3-phosphate <-> 2 H+ + Glycerol-3-phosphate + Palmitate in the cytosol_0. Lysophospholipase L1 (2-acylglycerophosphotidate, n-C16:0) (periplasm) (EC 3.1.1.5), encoded by fig|6666666.1102738.peg.1932.
- Glycerol-3-phosphate + CDP-1,2-dihexadecanoylglycerol <-> CMP + Phosphatidylglycerophosphate dihexadecanoyl in the cytosol_0. Phosphatidylglycerol synthase (n-C16:0) (EC 2.7.8.5), encoded by fig|6666666.1102738.peg.2343.
- Glycerol-3-phosphate + CDP-1,2-dioctadec-11-enoylglycerol <-> CMP + Phosphatidylglycerophosphate dioctadec-11-enoyl in the cytosol_0. Phosphatidylglycerol synthase (n-C18:1) (EC 2.7.8.5), encoded by fig|6666666.1102738.peg.2343.
- H2O + 2-octadecanoyl-sn-glycerol 3-phosphate <-> 2 H+ + Glycerol-3-phosphate + ocdca in the cytosol_0. Lysophospholipase L2 (2-acylglycerophosphotidate, n-C18:0) (EC 3.1.1.5), encoded by fig|6666666.1102738.peg.1932.
- Glycerol-3-phosphate + Q <-> Glycerone-phosphate + QH2 in the cytosol_0. sn-glycerol 3-phosphate:ubiquinone oxidoreductase (EC 1.1.5.3), encoded by fig|6666666.1102738.peg.1175.
- Glycerol-3-phosphate + Chinone <-> Glycerone-phosphate + Quinol in the cytosol_0. sn-glycerol 3-phosphate:quinone oxidoreductase (EC 1.1.5.3), encoded by fig|6666666.1102738.peg.1175.
- H2O + Glycerone-phosphate -> Phosphate + Glycerone in the cytosol_0. Glycerone phosphate phosphohydrolase (alkaline optimum) (EC 3.1.3.1, 3.1.3.2), encoded by fig|6666666.1102738.peg.1703.
- H2O + Arbutin-6P <-> D-glucose-6-phosphate + Quinol in the cytosol_0. Arbutin 6-phosphate glucohydrolase (EC 3.2.1.86), encoded by fig|6666666.1102738.peg.3019 or fig|6666666.1102738.peg.3011 or fig|6666666.1102738.peg.3074.
- D-glucose-6-phosphate <-> D-fructose-6-phosphate in the cytosol_0. D glucose 6 phosphate aldose ketose isomerase (EC 5.3.1.9), encoded by fig|6666666.1102738.peg.2724.
- ADP + D-fructose-6-phosphate <-> AMP + 2 H+ + D-fructose-1,6-bisphosphate in the cytosol_0. ADP:D-fructose-6-phosphate 1-phosphotransferase (EC 2.7.1.146), encoded by fig|6666666.1102738.peg.2217.
- ATP + D-Fructose <-> ADP + H+ + D-fructose-6-phosphate in the cytosol_0. ATP:D-fructose 6-phosphotransferase (EC 2.7.1.1, 2.7.1.4), encoded by fig|6666666.1102738.peg.1830.
- D-mannose-6-phosphate <-> D-fructose-6-phosphate in the cytosol_0. D mannose 6 phosphate aldose ketose isomerase (EC 5.3.1.8), encoded by fig|6666666.1102738.peg.1911.
- H2O + D-Fructose 2,6-bisphosphate <-> Phosphate + 2 H+ + D-fructose-6-phosphate in the cytosol_0. beta D fructose 2 6 bisphosphate 2 phosphohydrolase (EC 3.1.3.46), encoded by fig|6666666.1102738.peg.466 or fig|6666666.1102738.peg.2050 or fig|6666666.1102738.peg.1312 or fig|6666666.1102738.peg.56.
- H2O + 1-octadecanoyl-sn-glycerol 3-phosphate <-> H+ + Glycerol-3-phosphate + ocdca in the cytosol_0. Lysophospholipase L1 (2-acylglycerophosphotidate, n-C18:0) (periplasm) (EC 3.1.1.5), encoded by fig|6666666.1102738.peg.1932.
- Glycerol-3-phosphate + CDP-1,2-diisohexadecanoylglycerol <-> CMP + Diisohexadecanoylphosphatidylglycerophosphate in the cytosol_0. isohexadecanoyl-CDPdiacylglycerol:sn-glycerol-3-phosphate 3-phosphatidyltransferase (EC 2.7.8.5), encoded by fig|6666666.1102738.peg.2343.
- H2O + 2-hexadec-9-enoyl-sn-glycerol 3-phosphate <-> 2 H+ + Glycerol-3-phosphate + hexadecenoate in the cytosol_0. Lysophospholipase L2 (2-acylglycerophosphotidate, n-C16:1) (EC 3.1.1.5), encoded by fig|6666666.1102738.peg.1932.
- Glycerol-3-phosphate + CDP-1,2-dioctadecanoylglycerol <-> CMP + Phosphatidylglycerophosphate dioctadecanoyl in the cytosol_0. Phosphatidylglycerol synthase (n-C18:0) (EC 2.7.8.5), encoded by fig|6666666.1102738.peg.2343.
- H2O + 2-hexadecanoyl-sn-glycerol 3-phosphate <-> 2 H+ + Glycerol-3-phosphate + Palmitate in the cytosol_0. Lysophospholipase L2 (2-acylglycerophosphotidate, n-C16:0) (EC 3.1.1.5), encoded by fig|6666666.1102738.peg.1932.
- Glycerol-3-phosphate + CDP-1,2-ditetradec-7-enoylglycerol <-> CMP + Phosphatidylglycerophosphate ditetradec-7-enoyl in the cytosol_0. Phosphatidylglycerol synthase (n-C14:1) (EC 2.7.8.5), encoded by fig|6666666.1102738.peg.2343.
- H2O + 2-tetradecanoyl-sn-glycerol 3-phosphate <-> 2 H+ + Glycerol-3-phosphate + Myristic acid in the cytosol_0. Lysophospholipase L2 (2-acylglycerophosphotidate, n-C14:0) (EC 3.1.1.5), encoded by fig|6666666.1102738.peg.1932.
- Glycerol-3-phosphate + CDP-1,2-ditetradecanoylglycerol <-> CMP + Phosphatidylglycerophosphate ditetradecanoyl in the cytosol_0. Phosphatidylglycerol synthase (n-C14:0) (EC 2.7.8.5), encoded by fig|6666666.1102738.peg.2343.
- Glycerol-3-phosphate + CDP-1,2-diisoheptadecanoylglycerol <-> CMP + Diisoheptadecanoylphosphatidylglycerophosphate in the cytosol_0. isoheptadecanoyl-CDPdiacylglycerol:sn-glycerol-3-phosphate 3-phosphatidyltransferase (EC 2.7.8.5), encoded by fig|6666666.1102738.peg.2343.
- Diisoheptadecanoylphosphatidylglycerophosphate + H2O -> Phosphate + Diisoheptadecanoylphosphatidylglycerol + H+ in the cytosol_0. isoheptadecanoyl-Phosphatidylglycerophosphate phosphohydrolase (EC 3.1.3.27), encoded by unknown gene.
- 2 Diisoheptadecanoylphosphatidylglycerol <-> Glycerol + Isoheptadecanoylcardiolipin (B. subtilis) in the cytosol_0. isoheptadecanoyl-cardiolipin synthase, encoded by fig|6666666.1102738.peg.1025.
- 2 Phosphatidylglycerol ditetradecanoyl <-> Glycerol + Myristoylcardiolipin (B. subtilis) in the cytosol_0. myristoyl-cardiolipin synthase, encoded by fig|6666666.1102738.peg.1025.
- 2 Diisohexadecanoylphosphatidylglycerol <-> Glycerol + Isohexadecanoylcardiolipin (B. subtilis) in the cytosol_0. isohexadecanoyl-cardiolipin synthase, encoded by fig|6666666.1102738.peg.1025.
- 2 Diisopentadecanoylphosphatidylglycerol <-> Glycerol + Isopentadecanoylcardiolipin (B. subtilis) in the cytosol_0. isopentadecanoyl-cardiolipin synthase, encoded by fig|6666666.1102738.peg.1025.
- 2 Phosphatidylglycerol dihexadecanoyl <-> Glycerol + Palmitoylcardiolipin (B. subtilis) in the cytosol_0. palmitoyl-cardiolipin synthase, encoded by fig|6666666.1102738.peg.1025.
- 2 Diisotetradecanoylphosphatidylglycerol <-> Glycerol + Isotetradecanoylcardiolipin (B. subtilis) in the cytosol_0. isotetradecanoyl-cardiolipin synthase, encoded by fig|6666666.1102738.peg.1025.
- 2 Dianteisopentadecanoylphosphatidylglycerol <-> Glycerol + Anteisopentadecanoylcardiolipin (B. subtilis) in the cytosol_0. anteisopentadecanoyl-cardiolipin synthase, encoded by fig|6666666.1102738.peg.1025.
- 0.00793966 GSH + 0.00858713 Stearoylcardiolipin (B. subtilis) + 0.00793966 Ubiquinone-8 + 0.11104 L-Tyrosine + 0.0134367 dATP + 0.00180606 Anteisoheptadecanoyllipoteichoic acid (n=24), linked, glucose substituted + 0.0819482 L-Histidine + 0.00793966 Mn2+ + 0.00793966 Putrescine + 0.00858713 Isoheptadecanoylcardiolipin (B. subtilis) + 0.0544956 L-Tryptophan + 0.148326 L-Asparagine + 0.409331 Glycine + 0.261005 L-Glutamine + 0.00858713 Diisoheptadecanoylphosphatidylethanolamine + 0.00180606 Stearoyllipoteichoic acid (n=24), linked, unsubstituted + 0.0424026 GTP + 0.00793966 Riboflavin + 0.00180606 Stearoyllipoteichoic acid (n=24), linked, glucose substituted + 0.0261242 CTP + 0.00793966 K+ + 0.00858713 phosphatidylethanolamine dioctadecanoyl + 0.00793966 NADP + 0.00858713 Anteisoheptadecanoylcardiolipin (B. subtilis) + 0.261005 L-Glutamate + 0.00793966 Cu2+ + RNA transcription + 0.00858713 Phosphatidylglycerol dioctadecanoyl + 0.00180606 Stearoyllipoteichoic acid (n=24), linked, D-alanine substituted + 0.323695 L-Lysine + 0.00793966 Menaquinone 8 + 0.193398 L-Arginine + 0.34746 L-Leucine + 0.00793966 Spermidine + 0.00180606 Peptidoglycan polymer (n subunits) + 0.00793966 ACP + 0.113498 L-Methionine + 0.00793966 Calomide + 0.216753 L-Serine + 0.00180606 Stearoyllipoteichoic acid (n=24), linked, N-acetyl-D-glucosamine + 0.00793966 Ca2+ + 41.2914 ATP + DNA replication + 0.00793966 Co2+ + 0.307716 L-Valine + 0.00180606 Isoheptadecanoyllipoteichoic acid (n=24), linked, D-alanine substituted + 0.00180606 Bactoprenyl diphosphate + 0.00793966 2-Demethylmenaquinone 8 + 0.00858713 Diisoheptadecanoylphosphatidylglycerol + 0.00793966 Cl- + Protein biosynthesis + 0.00180606 Isoheptadecanoyllipoteichoic acid (n=24), linked, unsubstituted + 0.00793966 FAD + 0.00793966 S-Adenosyl-L-methionine + 0.00793966 5-Methyltetrahydrofolate + 0.00793966 Zn2+ + 0.00180606 glycerol teichoic acid (n=45), linked, unsubstituted + 0.00180606 Anteisoheptadecanoyllipoteichoic acid (n=24), linked, N-acetyl-D-glucosamine + 0.176189 L-Phenylalanine + 0.056954 L-Cysteine + 0.00793966 Sulfate + 0.0134367 dCTP + 0.161028 L-Proline + 0.00858713 Dianteisoheptadecanoylphosphatidylethanolamine + 0.148326 L-Aspartate + 0.0134367 TTP + 0.00793966 NAD + 0.00180606 glycerol teichoic acid (n=45), linked, glucose substituted + 0.00180606 Anteisoheptadecanoyllipoteichoic acid (n=24), linked, D-alanine substituted + 0.00180606 Anteisoheptadecanoyllipoteichoic acid (n=24), linked, unsubstituted + 0.00180606 Isoheptadecanoyllipoteichoic acid (n=24), linked, glucose substituted + 0.186842 L-Threonine + 0.00793966 Mg + 0.00793966 TPP + 0.00858713 Dianteisoheptadecanoylphosphatidylglycerol + 0.00180606 Isoheptadecanoyllipoteichoic acid (n=24), linked, N-acetyl-D-glucosamine + 0.00180606 glycerol teichoic acid (n=45), linked, D-ala substituted + 0.267561 L-Alanine + 0.00180606 tcam + 0.00793966 Pyridoxal phosphate + 0.00793966 CoA + 0.00793966 10-Formyltetrahydrofolate + 0.00793966 Tetrahydrofolate + 0.0282247 UTP + 0.0134367 dGTP + 0.270429 L-Isoleucine -> Biomass + 0.00793966 apo-ACP + 0.184893 PPi + 41.2491 Phosphate + 0.00793966 Cobinamide + 0.00793966 Dimethylbenzimidazole + 41.257 ADP + 0.00722423 Peptidoglycan polymer (n-1 subunits) + 45.354 H2O in the cytosol_0. GramPositiveBiomass auto biomass, no gene assigned.
- Prenol-45n teichoic acid-glucose substituted + Peptidoglycan polymer (n-1 subunits) <-> H+ + Undecaprenylphosphate + glycerol teichoic acid (n=45), linked, glucose substituted in the cytosol_0. Teichoic acid (glucose substituted) export (EC 3.6.3.40), encoded by unknown gene and fig|6666666.1102738.peg.1802.
- Prenol-45n teichoic acid + Peptidoglycan polymer (n-1 subunits) <-> H+ + Undecaprenylphosphate + glycerol teichoic acid (n=45), linked, unsubstituted in the cytosol_0. Teichoic acid (unsubstituted) export (EC 3.6.3.40), encoded by unknown gene and fig|6666666.1102738.peg.1802.
- Prenol-45n teichoic acid-alanine substituted + Peptidoglycan polymer (n-1 subunits) <-> H+ + Undecaprenylphosphate + glycerol teichoic acid (n=45), linked, D-ala substituted in the cytosol_0. Teichoic acid (D-alanine substituted) export (EC 3.6.3.40), encoded by fig|6666666.1102738.peg.1802 and unknown gene.
- Undecaprenyl-diphospho-N-acetylmuramoyl--N-acetylglucosamine-L-ala-D-glu-meso-2-6-diaminopimeloyl-D-ala-D-ala + Peptidoglycan polymer (n-1 subunits) <-> Bactoprenyl diphosphate + Peptidoglycan polymer (n subunits) in the cytosol_0. Peptidoglycan subunit synthesis, encoded by fig|6666666.1102738.peg.1442.
- H2O + 1-hexadec-9-enoyl-sn-glycerol 3-phosphate <-> 2 H+ + Glycerol-3-phosphate + hexadecenoate in the cytosol_0. Lysophospholipase L1 (2-acylglycerophosphotidate, n-C16:1) (periplasm) (EC 3.1.1.5), encoded by fig|6666666.1102738.peg.1932.
- Glycerol-3-phosphate + CDP-1,2-diisotetradecanoylglycerol <-> CMP + Diisotetradecanoylphosphatidylglycerophosphate in the cytosol_0. isotetradecanoyl-CDPdiacylglycerol:sn-glycerol-3-phosphate 3-phosphatidyltransferase (EC 2.7.8.5), encoded by fig|6666666.1102738.peg.2343.
- H2O + 1-tetradecanoyl-sn-glycerol 3-phosphate <-> H+ + Glycerol-3-phosphate + Myristic acid in the cytosol_0. Lysophospholipase L1 (2-acylglycerophosphotidate, n-C14:0) (periplasm) (EC 3.1.1.5), encoded by fig|6666666.1102738.peg.1932.
- Glycerol-3-phosphate + CDP-1,2-didodecanoylglycerol <-> CMP + Phosphatidylglycerophosphate didodecanoyl in the cytosol_0. Phosphatidylglycerol synthase (n-C12:0) (EC 2.7.8.5), encoded by fig|6666666.1102738.peg.2343.
- Glycerol-3-phosphate + CDP-1,2-dihexadec-9-enoylglycerol <-> CMP + Phosphatidylglycerophosphate dihexadec-9-enoyl in the cytosol_0. Phosphatidylglycerol synthase (n-C16:1) (EC 2.7.8.5), encoded by fig|6666666.1102738.peg.2343.
- fa11coa + Glycerol-3-phosphate -> CoA + 1-isoheptadecanoyl-sn-glycerol 3-phosphate in the cytosol_0. isoheptadecanoyl-glycerol-3-phosphate O-acyltransferase (EC 2.3.1.15), encoded by unknown gene.
- fa11coa + 1-isoheptadecanoyl-sn-glycerol 3-phosphate -> CoA + H+ + 1,2-diisoheptadecanoyl-sn-glycerol 3-phosphate in the cytosol_0. isoheptadecanoyl-1-acylglycerol-3-phosphate O-acyltransferase (EC 2.3.1.51), encoded by unknown gene.
- CTP + 1,2-diisoheptadecanoyl-sn-glycerol 3-phosphate <-> PPi + H+ + CDP-1,2-diisoheptadecanoylglycerol in the cytosol_0. isoheptadecanoyl-phosphatidate cytidylyltransferase (EC 2.7.7.41), encoded by fig|6666666.1102738.peg.1641.
- L-Serine + CDP-1,2-diisoheptadecanoylglycerol -> 2 H+ + Diisoheptadecanoylphosphatidylserine + CMP in the cytosol_0. isoheptadecanoyl-CDPdiacylglycerol-serine O-phosphatidyltransferase (EC 2.7.8.8), encoded by unknown gene.
- Diisoheptadecanoylphosphatidylserine + 2 H+ -> CO2 + Diisoheptadecanoylphosphatidylethanolamine in the cytosol_0. isoheptadecanoyl-phosphatidylserine decarboxylase (EC 4.1.1.65), encoded by unknown gene.
- H2O + 1,2-diisoheptadecanoyl-sn-glycerol 3-phosphate -> H+ + Phosphate + 1,2-Diisoheptadecanoyl-sn-glycerol in the cytosol_0. isoheptadecanoyl-phosphatidic acid phosphatase (EC 3.1.3.4), encoded by unknown gene.
- UDP-glucose + 1,2-Diisoheptadecanoyl-sn-glycerol -> UDP + Monoglucosyl-1,2 diisoheptadecanoylglycerol in the cytosol_0. isoheptadecanoyl-UDP-glucosyltransferase (monoglucosyl), encoded by unknown gene.
- Monoglucosyl-1,2 diisoheptadecanoylglycerol + UDP-glucose -> Diglucosyl-1,2 diisoheptadecanoylglycerol + UDP in the cytosol_0. isoheptadecanoyl-UDP-glucosyltransferase (diglucosyl), encoded by unknown gene.
- 24 CDPglycerol + Diglucosyl-1,2 diisoheptadecanoylglycerol -> 24 H+ + 24 CMP + Isoheptadecanoyllipoteichoic acid (n=24), linked, unsubstituted in the cytosol_0. isoheptadecanoyl-lipoteichoic acid synthesis (n=24), linked, unsubstituted (EC 2.7.8.12), encoded by unknown gene.
- Isoheptadecanoyllipoteichoic acid (n=24), linked, unsubstituted + 24 D-Alanine + 24 ATP -> Isoheptadecanoyllipoteichoic acid (n=24), linked, D-alanine substituted + 48 H+ + 24 PPi + 24 AMP in the cytosol_0. isoheptadecanoyl-lipoteichoic acid synthesis (n=24), unlinked, D-alanine substituted, encoded by unknown gene.
- Isoheptadecanoyllipoteichoic acid (n=24), linked, unsubstituted + 24 UDP-N-acetylglucosamine -> Isoheptadecanoyllipoteichoic acid (n=24), linked, N-acetyl-D-glucosamine + 24 UDP in the cytosol_0. isoheptadecanoyl-lipoteichoic acid synthesis (n=24), linked, N-acetylglucosamine substituted (EC 2.7.8.-), encoded by unknown gene.
- Isoheptadecanoyllipoteichoic acid (n=24), linked, unsubstituted + 24 UDP-glucose -> Isoheptadecanoyllipoteichoic acid (n=24), linked, glucose substituted + 24 UDP in the cytosol_0. isoheptadecanoyl-lipoteichoic acid synthesis (n=24), linked, glucose substituted (EC 2.4.1.52), encoded by unknown gene.
- H2O + 2-Acyl-sn-glycero-3-phosphoethanolamine tetradecanoyl <-> H+ + Glycerophosphoethanolamine + Myristic acid in the cytosol_0. Lysophospholipase L2 (2-acylglycerophosphoethanolamine, n-C14:0) (EC 3.1.1.5), encoded by fig|6666666.1102738.peg.1932.
- H2O + 1-Acyl-sn-glycero-3-phosphoethanolamine hexadec-9-enoyl <-> H+ + Glycerophosphoethanolamine + hexadecenoate in the cytosol_0. Lysophospholipase L1 (2-acylglycerophosphoethanolamine, n-C16:1) (periplasm) (EC 3.1.1.5), encoded by fig|6666666.1102738.peg.1932.
- H2O + 2-Acyl-sn-glycero-3-phosphoethanolamine dodecanoyl <-> H+ + Glycerophosphoethanolamine + ddca in the cytosol_0. Lysophospholipase L2 (2-acylglycerophosphoethanolamine, n-C12:0) (EC 3.1.1.5), encoded by fig|6666666.1102738.peg.1932.
- H2O + L-2-Lysophosphatidylethanolamine <-> H+ + Glycerophosphoethanolamine + octadecenoate in the cytosol_0. Lysophospholipase L1 (2-acylglycerophosphoethanolamine, n-C18:1) (periplasm) (EC 3.1.1.5), encoded by fig|6666666.1102738.peg.1932.
- H2O + 2-Acyl-sn-glycero-3-phosphoethanolamine (n-C16:0) <-> H+ + Palmitate + Glycerophosphoethanolamine in the cytosol_0. Lysophospholipase L2 (2-acylglycerophosphoethanolamine, n-C16:0) (EC 3.1.1.5), encoded by fig|6666666.1102738.peg.1932.
- H2O + 1-Acyl-sn-glycero-3-phosphoglycerol hexadecanoyl <-> H+ + Palmitate + Glycerophosphoglycerol in the cytosol_0. Lysophospholipase L1 (2-acylglycerophosphoglycerol, n-C16:0) (periplasm) (EC 3.1.1.5), encoded by fig|6666666.1102738.peg.1932.
- H2O + 2-Acyl-sn-glycero-3-phosphoglycerol hexadecanoyl <-> H+ + Palmitate + Glycerophosphoglycerol in the cytosol_0. Lysophospholipase L2 (2-acylglycerophosphoglycerol, n-C16:0) (EC 3.1.1.5), encoded by fig|6666666.1102738.peg.1932.
- H2O + 1-Acyl-sn-glycero-3-phosphoethanolamine hexadecanoyl <-> H+ + Palmitate + Glycerophosphoethanolamine in the cytosol_0. Lysophospholipase L1 (2-acylglycerophosphoethanolamine, n-C16:0) (periplasm) (EC 3.1.1.5), encoded by fig|6666666.1102738.peg.1932.
- H2O + 2-Acyl-sn-glycero-3-phosphoethanolamine octadec-11-enoyl <-> H+ + Glycerophosphoethanolamine + octadecenoate in the cytosol_0. Lysophospholipase L2 (2-acylglycerophosphoethanolamine, n-C18:1) (EC 3.1.1.5), encoded by fig|6666666.1102738.peg.1932.
- H2O + 2-Acyl-sn-glycero-3-phosphoethanolamine (n-C18:0) <-> H+ + Glycerophosphoethanolamine + ocdca in the cytosol_0. Lysophospholipase L2 (2-acylglycerophosphoethanolamine, n-C18:0) (EC 3.1.1.5), encoded by fig|6666666.1102738.peg.1932.
- H2O + 1-Acyl-sn-glycero-3-phosphoethanolamine tetradecanoyl <-> H+ + Glycerophosphoethanolamine + Myristic acid in the cytosol_0. Lysophospholipase L1 (2-acylglycerophosphoethanolamine, n-C14:0) (periplasm) (EC 3.1.1.5), encoded by fig|6666666.1102738.peg.1932.
- H2O + 1-Acyl-sn-glycero-3-phosphoethanolamine dodecanoyl <-> H+ + Glycerophosphoethanolamine + ddca in the cytosol_0. Lysophospholipase L1 (2-acylglycerophosphoethanolamine, n-C12:0) (periplasm) (EC 3.1.1.5), encoded by fig|6666666.1102738.peg.1932.
- H2O + 1-Acyl-sn-glycero-3-phosphoethanolamine tetradec-7-enoyl <-> H+ + Glycerophosphoethanolamine + tetradecenoate in the cytosol_0. Lysophospholipase L1 (2-acylglycerophosphoethanolamine, n-C14:1) (periplasm) (EC 3.1.1.5), encoded by fig|6666666.1102738.peg.1932.
- H2O + 2-Acyl-sn-glycero-3-phosphoethanolamine hexadec-9-enoyl <-> H+ + Glycerophosphoethanolamine + hexadecenoate in the cytosol_0. Lysophospholipase L2 (2-acylglycerophosphoethanolamine, n-C16:1) (EC 3.1.1.5), encoded by fig|6666666.1102738.peg.1932.
- H2O + 1-Acyl-sn-glycero-3-phosphoglycerol hexadec-9-enoyl <-> H+ + Glycerophosphoglycerol + hexadecenoate in the cytosol_0. Lysophospholipase L1 (2-acylglycerophosphoglycerol, n-C16:1) (periplasm) (EC 3.1.1.5), encoded by fig|6666666.1102738.peg.1932.
- H2O + 2-Acyl-sn-glycero-3-phosphoglycerol dodecanoyl <-> H+ + ddca + Glycerophosphoglycerol in the cytosol_0. Lysophospholipase L2 (2-acylglycerophosphoglycerol, n-C12:0) (EC 3.1.1.5), encoded by fig|6666666.1102738.peg.1932.
- H2O + 1-Acyl-sn-glycero-3-phosphoglycerol dodecanoyl <-> H+ + ddca + Glycerophosphoglycerol in the cytosol_0. Lysophospholipase L1 (2-acylglycerophosphoglycerol, n-C12:0) (periplasm) (EC 3.1.1.5), encoded by fig|6666666.1102738.peg.1932.
- H2O + 1-Acyl-sn-glycero-3-phosphoglycerol octadecanoyl <-> H+ + ocdca + Glycerophosphoglycerol in the cytosol_0. Lysophospholipase L1 (2-acylglycerophosphoglycerol, n-C18:0) (periplasm) (EC 3.1.1.5), encoded by fig|6666666.1102738.peg.1932.
- H2O + 2-Acyl-sn-glycero-3-phosphoglycerol octadecanoyl <-> H+ + ocdca + Glycerophosphoglycerol in the cytosol_0. Lysophospholipase L2 (2-acylglycerophosphoglycerol, n-C18:0) (EC 3.1.1.5), encoded by fig|6666666.1102738.peg.1932.
- 2 H+ + ocdca + 1-octadecanoyl-sn-glycerol 3-phosphate -> H2O + 1,2-dioctadecanoyl-sn-glycerol 3-phosphate in the cytosol_0. Phospholipase A2 (phosphatidate, n-C18:0) (periplasm) (EC 3.1.1.4), encoded by unknown gene.
- CTP + 1,2-dioctadecanoyl-sn-glycerol 3-phosphate <-> PPi + H+ + CDP-1,2-dioctadecanoylglycerol in the cytosol_0. CDP-diacylglycerol synthetase (n-C18:0) (EC 2.7.7.41), encoded by fig|6666666.1102738.peg.1641.
- H2O + 1,2-dioctadecanoyl-sn-glycerol 3-phosphate -> H+ + 1,2-Diacyl-sn-glycerol dioctadecanoyl + Phosphate in the cytosol_0. Phosphatidate phosphatase (n-C18:0) (EC 3.1.3.4), encoded by unknown gene.
- UDP-glucose + 1,2-Diacyl-sn-glycerol dioctadecanoyl -> Monoglucosyl-1,2 distearoylglycerol + UDP in the cytosol_0. stearoyl-UDP-glucosyltransferase (monoglucosyl), encoded by unknown gene.
- Monoglucosyl-1,2 distearoylglycerol + UDP-glucose -> UDP + Diglucosyl-1,2 distearoylglycerol in the cytosol_0. stearoyl-UDP-glucosyltransferase (diglucosyl), encoded by unknown gene.
- Diglucosyl-1,2 distearoylglycerol + 24 CDPglycerol -> 24 CMP + 24 H+ + Stearoyllipoteichoic acid (n=24), linked, unsubstituted in the cytosol_0. stearoyl-lipoteichoic acid synthesis (n=24), linked, unsubstituted (EC 2.7.8.12), encoded by unknown gene.
- 24 UDP-glucose + Stearoyllipoteichoic acid (n=24), linked, unsubstituted -> Stearoyllipoteichoic acid (n=24), linked, glucose substituted + 24 UDP in the cytosol_0. stearoyl-lipoteichoic acid synthesis (n=24), linked, glucose substituted (EC 2.4.1.52), encoded by unknown gene.
- 24 D-Alanine + 24 ATP + Stearoyllipoteichoic acid (n=24), linked, unsubstituted -> 48 H+ + 24 PPi + Stearoyllipoteichoic acid (n=24), linked, D-alanine substituted + 24 AMP in the cytosol_0. stearoyl-lipoteichoic acid synthesis (n=24), unlinked, D-alanine substituted, encoded by unknown gene.
- Stearoyllipoteichoic acid (n=24), linked, unsubstituted + 24 UDP-N-acetylglucosamine -> 24 UDP + Stearoyllipoteichoic acid (n=24), linked, N-acetyl-D-glucosamine in the cytosol_0. stearoyl-lipoteichoic acid synthesis (n=24), linked, N-acetylglucosamine substituted (EC 2.7.8.-), encoded by unknown gene.
- 3 H+ + ocdca + L-2-Lysophosphatidylethanolamine -> phosphatidylethanolamine dioctadecanoyl + H2O in the cytosol_0. Phospholipase A2 (phosphatidylethanolamine, n-C18:0) (periplasm) (EC 3.1.1.4), encoded by unknown gene.
- H+ + ocdca + 2-Acyl-sn-glycero-3-phosphoglycerol octadecanoyl -> H2O + Phosphatidylglycerol dioctadecanoyl in the cytosol_0. Phospholipase A1 (phosphatidylglycerol, n-C18:0) (periplasm) (EC 3.1.1.32), encoded by unknown gene.
- H2O + 1-Acyl-sn-glycero-3-phosphoglycerol tetradec-7-enoyl <-> H+ + Glycerophosphoglycerol + tetradecenoate in the cytosol_0. Lysophospholipase L1 (2-acylglycerophosphoglycerol, n-C14:1) (periplasm) (EC 3.1.1.5), encoded by fig|6666666.1102738.peg.1932.
- H2O + 2-Acyl-sn-glycero-3-phosphoglycerol tetradecanoyl <-> H+ + Glycerophosphoglycerol + Myristic acid in the cytosol_0. Lysophospholipase L2 (2-acylglycerophosphoglycerol, n-C14:0) (EC 3.1.1.5), encoded by fig|6666666.1102738.peg.1932.
- H2O + 2-Acyl-sn-glycero-3-phosphoglycerol octadec-11-enoyl <-> H+ + Glycerophosphoglycerol + octadecenoate in the cytosol_0. Lysophospholipase L2 (2-acylglycerophosphoglycerol, n-C18:1) (EC 3.1.1.5), encoded by fig|6666666.1102738.peg.1932.
- H2O + 1-Acyl-sn-glycero-3-phosphoglycerol tetradecanoyl <-> H+ + Glycerophosphoglycerol + Myristic acid in the cytosol_0. Lysophospholipase L1 (2-acylglycerophosphoglycerol, n-C14:0) (periplasm) (EC 3.1.1.5), encoded by fig|6666666.1102738.peg.1932.
- H2O + 1-Acyl-sn-glycero-3-phosphoglycerol octadec-11-enoyl <-> H+ + Glycerophosphoglycerol + octadecenoate in the cytosol_0. Lysophospholipase L1 (2-acylglycerophosphoglycerol, n-C18:1) (periplasm) (EC 3.1.1.5), encoded by fig|6666666.1102738.peg.1932.
- H2O + 2-Acyl-sn-glycero-3-phosphoglycerol hexadec-9-enoyl <-> H+ + Glycerophosphoglycerol + hexadecenoate in the cytosol_0. Lysophospholipase L2 (2-acylglycerophosphoglycerol, n-C16:1) (EC 3.1.1.5), encoded by fig|6666666.1102738.peg.1932.
- ATP + CoA + hexadecenoate -> PPi + AMP + Hexadecenoyl-CoA in the cytosol_0. fatty-acid--CoA ligase (hexadecenoate), peroxisomal, encoded by fig|6666666.1102738.peg.1775 or fig|6666666.1102738.peg.709.
- ATP + CoA + octadecenoate -> PPi + AMP + Octadecenoyl-CoA in the cytosol_0. fatty-acid--CoA ligase (octadecenoate), encoded by fig|6666666.1102738.peg.709 or fig|6666666.1102738.peg.1775.
- L-Serine + CDP-1,2-dianteisoheptadecanoylglycerol -> CMP + 2 H+ + Dianteisoheptadecanoylphosphatidylserine in the cytosol_0. anteisoheptadecanoyl-CDPdiacylglycerol-serine O-phosphatidyltransferase (EC 2.7.8.8), encoded by unknown gene.
- 2 H+ + Dianteisoheptadecanoylphosphatidylserine -> CO2 + Dianteisoheptadecanoylphosphatidylethanolamine in the cytosol_0. anteisoheptadecanoyl-phosphatidylserine decarboxylase (EC 4.1.1.65), encoded by unknown gene.
- 1,2-dianteisoheptadecanoyl-sn-glycerol 3-phosphate + H2O -> Phosphate + 1,2-Dianteisoheptadecanoyl-sn-glycerol + H+ in the cytosol_0. anteisoheptadecanoyl-phosphatidic acid phosphatase (EC 3.1.3.4), encoded by unknown gene.
- UDP-glucose + 1,2-Dianteisoheptadecanoyl-sn-glycerol -> UDP + Monoglucosyl-1,2 dianteisoheptadecanoylglycerol in the cytosol_0. anteisoheptadecanoyl-UDP-glucosyltransferase (monoglucosyl), encoded by unknown gene.
- Monoglucosyl-1,2 dianteisoheptadecanoylglycerol + UDP-glucose -> UDP + Diglucosyl-1,2 dianteisoheptadecanoylglycerol in the cytosol_0. anteisoheptadecanoyl-UDP-glucosyltransferase (diglucosyl), encoded by unknown gene.
- 24 CDPglycerol + Diglucosyl-1,2 dianteisoheptadecanoylglycerol -> Anteisoheptadecanoyllipoteichoic acid (n=24), linked, unsubstituted + 24 CMP + 24 H+ in the cytosol_0. anteisoheptadecanoyl-lipoteichoic acid synthesis (n=24), linked, unsubstituted (EC 2.7.8.12), encoded by unknown gene.
- 24 UDP-glucose + Anteisoheptadecanoyllipoteichoic acid (n=24), linked, unsubstituted -> 24 UDP + Anteisoheptadecanoyllipoteichoic acid (n=24), linked, glucose substituted in the cytosol_0. anteisoheptadecanoyl-lipoteichoic acid synthesis (n=24), linked, glucose substituted (EC 2.4.1.52), encoded by unknown gene.
- Anteisoheptadecanoyllipoteichoic acid (n=24), linked, unsubstituted + 24 UDP-N-acetylglucosamine -> Anteisoheptadecanoyllipoteichoic acid (n=24), linked, N-acetyl-D-glucosamine + 24 UDP in the cytosol_0. anteisoheptadecanoyl-lipoteichoic acid synthesis (n=24), linked, N-acetylglucosamine substituted (EC 2.7.8.-), encoded by unknown gene.
- 24 ATP + 24 D-Alanine + Anteisoheptadecanoyllipoteichoic acid (n=24), linked, unsubstituted -> Anteisoheptadecanoyllipoteichoic acid (n=24), linked, D-alanine substituted + 24 AMP + 24 PPi + 48 H+ in the cytosol_0. anteisoheptadecanoyl-lipoteichoic acid synthesis (n=24), unlinked, D-alanine substituted, encoded by unknown gene.
- CoA + 2 H+ + 12-methyl-tetra-decanoyl-ACP <-> fa4coa + ACP in the cytosol_0. 12-methyl-tetra-decanoyl-ACP:[acyl-carrier-protein] transferase (EC 2.3.1.0), encoded by fig|6666666.1102738.peg.3079.
- CoA + 2 H+ + 12-methyl-tridecanoyl-ACP <-> fa1coa + ACP in the cytosol_0. 12-methyl-tridecanoyl-ACP:[acyl-carrier-protein] transferase (EC 2.3.1.0), encoded by fig|6666666.1102738.peg.3079.
- CoA + 2 H+ + 15-methyl-hexa-decanoyl-ACP <-> fa11coa + ACP in the cytosol_0. 15-methyl-hexa-decanoyl-ACP:[acyl-carrier-protein] transferase (EC 2.3.1.0), encoded by fig|6666666.1102738.peg.3079.
- Isovaleryl-CoA + ACP <-> CoA + H+ + isovaleryl-ACP in the cytosol_0. 3-methylbutanoyl-CoA:[acyl-carrier-protein] transferase (EC 2.3.1.0), encoded by fig|6666666.1102738.peg.3079.
- Malonyl-acyl-carrierprotein- + isovaleryl-ACP -> CO2 + ACP + 5-methyl-3-oxo-hexanoyl-ACP in the cytosol_0. 3-methylbutanoyl-ACP:malonyl-[acyl-carrier-protein] C-acyltransferase (decarboxylating) (EC 2.3.1.0), encoded by fig|6666666.1102738.peg.3082 and fig|6666666.1102738.peg.3077.
- H+ + 5-methyl-3-oxo-hexanoyl-ACP + NADPH -> NADP + 5-methyl-3-hydroxy-hexanoyl-ACP in the cytosol_0. 5-methyl-3-oxo-hexanoyl-ACP:NADP+ oxidoreductase (EC 1.1.1.0), encoded by unknown gene.
- 5-methyl-3-hydroxy-hexanoyl-ACP -> H2O + 5-methyl-trans-hex-2-enoyl-ACP in the cytosol_0. 5-methyl-3-hydroxy-hexanoyl-ACP hydro-lyase (EC 4.2.1.0), encoded by unknown gene.
- H+ + NADH + 5-methyl-trans-hex-2-enoyl-ACP -> NAD + 5-methyl-hexanoyl-ACP in the cytosol_0. 5-methyl-trans-hex-2-enoyl-ACP:NAD+ oxidoreductase (A-specific) (EC 1.3.1.0), encoded by unknown gene.
- Malonyl-acyl-carrierprotein- + 5-methyl-hexanoyl-ACP -> CO2 + ACP + 7-methyl-3-oxo-octanoyl-ACP in the cytosol_0. 5-methyl-hexanoyl-ACP:malonyl-[acyl-carrier-protein] C-acyltransferase (decarboxylating) (EC 2.3.1.0), encoded by fig|6666666.1102738.peg.3077 and fig|6666666.1102738.peg.3082.
- H+ + 7-methyl-3-oxo-octanoyl-ACP + NADPH -> 7-methyl-3-hydroxy-octanoyl-ACP + NADP in the cytosol_0. 7-methyl-3-oxo-octanoyl-ACP:NADP+ oxidoreductase (EC 1.1.1.0), encoded by unknown gene.
- 7-methyl-3-hydroxy-octanoyl-ACP -> 7-methyl-trans-oct-2-enoyl-ACP + H2O in the cytosol_0. 7-methyl-3-hydroxy-octanoyl-ACP hydro-lyase (EC 4.2.1.0), encoded by unknown gene.
- 7-methyl-trans-oct-2-enoyl-ACP + H+ + NADH -> NAD + 7-methyl-octanoyl-ACP in the cytosol_0. 7-methyl-trans-oct-2-enoyl-ACP:NAD+ oxidoreductase (A-specific) (EC 1.3.1.0), encoded by unknown gene.
- Malonyl-acyl-carrierprotein- + 7-methyl-octanoyl-ACP -> CO2 + ACP + 9-methyl-3-oxo-decanoyl-ACP in the cytosol_0. 7-methyl-octanoyl-ACP:malonyl-[acyl-carrier-protein] C-acyltransferase (decarboxylating) (EC 2.3.1.0), encoded by fig|6666666.1102738.peg.3077 and fig|6666666.1102738.peg.3082.
- NADPH + 9-methyl-3-oxo-decanoyl-ACP + H+ -> NADP + 9-methyl-3-hydroxy-decanoyl-ACP in the cytosol_0. 9-methyl-3-oxo-decanoyl-ACP:NADP+ oxidoreductase (EC 1.1.1.0), encoded by unknown gene.
- 9-methyl-3-hydroxy-decanoyl-ACP -> 9-methyl-trans-dec-2-enoyl-ACP + H2O in the cytosol_0. 9-methyl-3-hydroxy-decanoyl-ACP hydro-lyase (EC 4.2.1.0), encoded by unknown gene.
- H+ + 9-methyl-trans-dec-2-enoyl-ACP + NADH -> NAD + 9-methyl-decanoyl-ACP in the cytosol_0. 9-methyl-trans-dec-2-enoyl-ACP:NAD+ oxidoreductase (A-specific) (EC 1.3.1.0), encoded by unknown gene.
- Malonyl-acyl-carrierprotein- + 9-methyl-decanoyl-ACP -> CO2 + ACP + 11-methyl-3-oxo-dodecanoyl-ACP in the cytosol_0. 9-methyl-decanoyl-ACP:malonyl-[acyl-carrier-protein] C-acyltransferase (decarboxylating) (EC 2.3.1.0), encoded by fig|6666666.1102738.peg.3082 and fig|6666666.1102738.peg.3077.
- NADPH + H+ + 11-methyl-3-oxo-dodecanoyl-ACP -> NADP + 11-methyl-3-hydroxy-dodecanoyl-ACP in the cytosol_0. 11-methyl-3-oxo-dodecanoyl-ACP:NADP+ oxidoreductase (EC 1.1.1.0), encoded by unknown gene.
- 11-methyl-3-hydroxy-dodecanoyl-ACP -> 11-methyl-trans-dodec-2-enoyl-ACP + H2O in the cytosol_0. 11-methyl-3-hydroxy-dodecanoyl-ACP hydro-lyase (EC 4.2.1.0), encoded by unknown gene.
- NADH + 11-methyl-trans-dodec-2-enoyl-ACP + H+ -> 11-methyl-dodecanoyl-ACP + NAD in the cytosol_0. 11-methyl-trans-dodec-2-enoyl-ACP:NAD+ oxidoreductase (A-specific) (EC 1.3.1.0), encoded by unknown gene.
- Malonyl-acyl-carrierprotein- + 11-methyl-dodecanoyl-ACP -> CO2 + ACP + 13-methyl-3-oxo-tetra-decanoyl-ACP in the cytosol_0. 11-methyl-dodecanoyl-ACP:malonyl-[acyl-carrier-protein] C-acyltransferase (decarboxylating) (EC 2.3.1.0), encoded by fig|6666666.1102738.peg.3077 and fig|6666666.1102738.peg.3082.
- 13-methyl-3-oxo-tetra-decanoyl-ACP + NADPH + H+ -> NADP + 13-methyl-3-hydroxy-tetra-decanoyl-ACP in the cytosol_0. 13-methyl-3-oxo-tetra-decanoyl-ACP:NADP+ oxidoreductase (EC 1.1.1.0), encoded by unknown gene.
- 13-methyl-3-hydroxy-tetra-decanoyl-ACP -> 13-methyl-trans-tetra-dec-2-enoyl-ACP + H2O in the cytosol_0. 13-methyl-3-hydroxy-tetra-decanoyl-ACP hydro-lyase (EC 4.2.1.0), encoded by unknown gene.
- NADH + 13-methyl-trans-tetra-dec-2-enoyl-ACP + H+ -> NAD + 13-methyl-tetra-decanoyl-ACP in the cytosol_0. 13-methyl-trans-tetra-dec-2-enoyl-ACP:NAD+ oxidoreductase (A-specific) (EC 1.3.1.0), encoded by unknown gene.
- Malonyl-acyl-carrierprotein- + 13-methyl-tetra-decanoyl-ACP -> CO2 + ACP + 15-methyl-3-oxo-hexa-decanoyl-ACP in the cytosol_0. 13-methyl-tetra-decanoyl-ACP:malonyl-[acyl-carrier-protein] C-acyltransferase (decarboxylating) (EC 2.3.1.0), encoded by fig|6666666.1102738.peg.3077 and fig|6666666.1102738.peg.3082.
- 15-methyl-3-oxo-hexa-decanoyl-ACP + NADPH + H+ -> NADP + 15-methyl-3-hydroxy-hexa-decanoyl-ACP in the cytosol_0. 15-methyl-3-oxo-hexa-decanoyl-ACP:NADP+ oxidoreductase (EC 1.1.1.0), encoded by unknown gene.